One subsystem of 49688 (SBRG/Pseudomonas_putida_GEMs), a genome-scale metabolic model of an organism or community that the file does not name: 20 reactions and 69 genes.
The model file names no subsystems; reactions are grouped by the subsystem or pathway that their identifiers have in BiGG, VMH, KEGG or MetaCyc, so a group may be only a fragment of its pathway.

1. ATP synthase four protons for one ATP periplasm, EC 3.6.3.14
   ADP [cytosol] + 4 H+ [compartment p] + Phosphate [cytosol] <-> ATP [cytosol] + H2O [cytosol] + 3 H+ [cytosol]
   Genes: PP_5417 and atpE and PP_5419 and PP_5412 and PP_5413 and PP_5414 and PP_5415 and PP_5416 and PP_5420

2. cytochrome oxidase bd ubiquinol 8 2 protons periplasm
   2 H+ [cytosol] + 0.5 O2 [cytosol] + Ubiquinol-8 [cytosol] -> H2O [cytosol] + 2 H+ [compartment p] + Ubiquinone-8 [cytosol]
   Genes: PP_4650 and PP_4651

3. cytochrome oxidase bo3 ubiquinol 8 4 protons periplasm
   4 H+ [cytosol] + 0.5 O2 [cytosol] + Ubiquinol-8 [cytosol] -> H2O [cytosol] + 4 H+ [compartment p] + Ubiquinone-8 [cytosol]
   Genes: PP_0812 and PP_0813 and PP_0814 and PP_0815

4. glycerol 3 phosphate dehydrogenase ubiquinone 8, EC 1.1.99.5
   Glycerol 3-phosphate + Ubiquinone-8 -> Dihydroxyacetone phosphate + Ubiquinol-8  (cytosol)
   Genes: PP_1073

5. Glucose dehydrogenase ubiquinone 8 as acceptor periplasm
   D-Glucose [compartment p] + H2O [compartment p] + Ubiquinone-8 [cytosol] -> D-Gluconate [compartment p] + H+ [compartment p] + Ubiquinol-8 [cytosol]
   Genes: PP_1444

6. D lactate dehydrogenase, EC 1.1.2.4
   D-Lactate + Ubiquinone-8 -> Pyruvate + Ubiquinol-8  (cytosol)
   Genes: PP_4737 or (PP_3745 and PP_3746 and PP_3747)

7. L Lactate dehydrogenase ubiquinone, EC 1.1.2.3
   L-Lactate + Ubiquinone-8 -> Pyruvate + Ubiquinol-8  (cytosol)
   Genes: PP_4736

8. NADH dehydrogenase ubiquinone 8 3 protons periplasm, EC 1.6.5.3
   4 H+ [cytosol] + Nicotinamide adenine dinucleotide - reduced [cytosol] + Ubiquinone-8 [cytosol] -> 3 H+ [compartment p] + Nicotinamide adenine dinucleotide [cytosol] + Ubiquinol-8 [cytosol]
   Genes: PP_4119 and PP_4120 and PP_4121 and PP_4122 and PP_4123 and PP_4124 and PP_4125 and PP_4126 and PP_4127 and PP_4128 and PP_4129 and PP_4130 and PP_4131

9. NADH dehydrogenase ubiquinone 8, EC 1.6.5.3
   H+ + Nicotinamide adenine dinucleotide - reduced + Ubiquinone-8 -> Nicotinamide adenine dinucleotide + Ubiquinol-8  (cytosol)
   Genes: PP_0626 or PP_3720

10. NADPH Quinone Reductase Ubiquinone 8, EC 1.6.99.6
   H+ + Nicotinamide adenine dinucleotide phosphate - reduced + Ubiquinone-8 -> Nicotinamide adenine dinucleotide phosphate + Ubiquinol-8  (cytosol)
   Genes: PP_0072 or PP_3720

11. NAD transhydrogenase, EC 1.6.1.1, 1.6.1.2, 1.6.1.3
   Nicotinamide adenine dinucleotide + Nicotinamide adenine dinucleotide phosphate - reduced -> Nicotinamide adenine dinucleotide - reduced + Nicotinamide adenine dinucleotide phosphate  (cytosol)
   Genes: (PP_0155 and PP_0156) or PP_2151

12. nitrite Reductase NADH, EC 1.7.1.15, 1.7.1.4
   5 H+ + 3 Nicotinamide adenine dinucleotide - reduced + Nitrite -> 2 H2O + 3 Nicotinamide adenine dinucleotide + Ammonium  (cytosol)
   Genes: PP_1705 and PP_1706

13. succinate dehyrdogenase
   Flavin adenine dinucleotide reduced + Ubiquinone-8 <-> Flavin adenine dinucleotide oxidized + Ubiquinol-8  (cytosol)
   Genes: PP_4201 and PP_4202 and PP_4203

14. succinate dehydrogenase irreversible, EC 1.3.99.1
   Ubiquinone-8 + Succinate -> Fumarate + Ubiquinol-8  (cytosol)
   Genes: PP_4190 and PP_4191 and PP_4192 and PP_4193

15. NAD(P) transhydrogenase, EC 1.6.1.1
   2 H+ [compartment p] + Nicotinamide adenine dinucleotide - reduced [cytosol] + Nicotinamide adenine dinucleotide phosphate [cytosol] -> 2 H+ [cytosol] + Nicotinamide adenine dinucleotide [cytosol] + Nicotinamide adenine dinucleotide phosphate - reduced [cytosol]
   Genes: (PP_0155 and PP_0156) or PP_2151

16. thioredoxin reductase NADPH, EC 1.8.1.9
   H+ + Nicotinamide adenine dinucleotide phosphate - reduced + Oxidized thioredoxin -> Nicotinamide adenine dinucleotide phosphate + Reduced thioredoxin  (cytosol)
   Genes: (PP_5215 and PP_0786 and PP_0786) or PP_0510

17. Inorganic diphosphatase, EC 3.6.1.1
   H2O + Diphosphate -> H+ + 2 Phosphate  (cytosol)
   Genes: PP_0538

18. ubiquinol cytochrome c reductase, EC 1.10.2.2
   2 Ferricytochrome c [cytosol] + 2 H+ [cytosol] + Ubiquinol-8 [cytosol] -> 2 Ferrocytochrome c [cytosol] + 2 H+ [compartment p] + Ubiquinone-8 [cytosol]
   Genes: PP_1317 and PP_1318 and PP_1319

19. cytochrome c oxidase aa3 2 protons1 electron periplasm
   2 Ferrocytochrome c [cytosol] + 2 H+ [cytosol] + 0.5 O2 [cytosol] -> 2 Ferricytochrome c [cytosol] + H2O [cytosol] + 2 H+ [compartment p]
   Genes: PP_0103 and PP_0104 and PP_0105 and PP_0106

20. cytochrome c oxidase bb3 05 protons1 electron periplasm
   2 Ferrocytochrome c [cytosol] + H+ [cytosol] + 0.5 O2 [cytosol] -> 2 Ferricytochrome c [cytosol] + H2O [cytosol] + H+ [compartment p]
   Genes: (PP_4250 and PP_4251 and PP_4252 and PP_4253) or (PP_4255 and PP_4256 and PP_4257 and PP_4258)

Subsystem: Oxidative Phosphorylation